Exchange/demand reaction in Lachnoclostridium nov ERR1022405
Subsystem of AGORA2 Lachnoclostridium nov ERR1022405, a genome-scale metabolic model of Lachnoclostridium nov ERR1022405, version 2.01. It holds 114 reactions and 118 genes.
Reactions are grouped by the subsystem they have in other AGORA2 strains.

reaction | equation | compartment | EC | gene rule | PMID
Demand for ATP, Cytosolic | ATP + Water → ADP + proton + hydrogenphosphate | cytoplasm | - | - | -
DNA replication | → DNA replication | cytoplasm | - | ERR1022405.contigs.RAST.CDS.679 and ERR1022405.contigs.RAST.CDS.2414 and ERR1022405.contigs.RAST.CDS.1156 and ERR1022405.contigs.RAST.CDS.2471 and unknown gene and (ERR1022405.contigs.RAST.CDS.2605 or ERR1022405.contigs.RAST.CDS.625 or ERR1022405.contigs.RAST.CDS.1280 or ERR1022405.contigs.RAST.CDS.2542) and ERR1022405.contigs.RAST.CDS.2235 and ERR1022405.contigs.RAST.CDS.1945 and ERR1022405.contigs.RAST.CDS.2592 and ERR1022405.contigs.RAST.CDS.1776 and (ERR1022405.contigs.RAST.CDS.2418 or ERR1022405.contigs.RAST.CDS.2718) and (ERR1022405.contigs.RAST.CDS.2529 or ERR1022405.contigs.RAST.CDS.3021 or ERR1022405.contigs.RAST.CDS.978) and unknown genes and ERR1022405.contigs.RAST.CDS.1899 and ERR1022405.contigs.RAST.CDS.2045 and ERR1022405.contigs.RAST.CDS.2415 and (ERR1022405.contigs.RAST.CDS.3031 or ERR1022405.contigs.RAST.CDS.1184 or ERR1022405.contigs.RAST.CDS.2154 or ERR1022405.contigs.RAST.CDS.2021 or ERR1022405.contigs.RAST.CDS.3017 or ERR1022405.contigs.RAST.CDS.396) and (ERR1022405.contigs.RAST.CDS.2717 or ERR1022405.contigs.RAST.CDS.2419) and (ERR1022405.contigs.RAST.CDS.2842 or ERR1022405.contigs.RAST.CDS.2114 or ERR1022405.contigs.RAST.CDS.2879) and unknown gene and ERR1022405.contigs.RAST.CDS.800 and ERR1022405.contigs.RAST.CDS.2234 | -
Protein biosynthesis | → Protein biosynthesis | cytoplasm | - | ERR1022405.contigs.RAST.CDS.2130 and ERR1022405.contigs.RAST.CDS.38 and ERR1022405.contigs.RAST.CDS.1808 and ERR1022405.contigs.RAST.CDS.1120 and ERR1022405.contigs.RAST.CDS.1122 and ERR1022405.contigs.RAST.CDS.1236 and ERR1022405.contigs.RAST.CDS.2117 and ERR1022405.contigs.RAST.CDS.1886 and ERR1022405.contigs.RAST.CDS.1604 and ERR1022405.contigs.RAST.CDS.2238 and ERR1022405.contigs.RAST.CDS.1124 and ERR1022405.contigs.RAST.CDS.1131 and ERR1022405.contigs.RAST.CDS.1136 and ERR1022405.contigs.RAST.CDS.643 and ERR1022405.contigs.RAST.CDS.2706 and ERR1022405.contigs.RAST.CDS.181 and ERR1022405.contigs.RAST.CDS.2963 and ERR1022405.contigs.RAST.CDS.2778 and ERR1022405.contigs.RAST.CDS.647 and ERR1022405.contigs.RAST.CDS.1125 and ERR1022405.contigs.RAST.CDS.3149 and unknown gene and ERR1022405.contigs.RAST.CDS.1133 and ERR1022405.contigs.RAST.CDS.1890 and ERR1022405.contigs.RAST.CDS.1116 and ERR1022405.contigs.RAST.CDS.1117 and ERR1022405.contigs.RAST.CDS.182 and ERR1022405.contigs.RAST.CDS.40 and ERR1022405.contigs.RAST.CDS.527 and ERR1022405.contigs.RAST.CDS.172 and ERR1022405.contigs.RAST.CDS.1432 and ERR1022405.contigs.RAST.CDS.529 and ERR1022405.contigs.RAST.CDS.2020 and ERR1022405.contigs.RAST.CDS.1129 and ERR1022405.contigs.RAST.CDS.1951 and ERR1022405.contigs.RAST.CDS.2241 and ERR1022405.contigs.RAST.CDS.2470 and ERR1022405.contigs.RAST.CDS.1123 and ERR1022405.contigs.RAST.CDS.1118 and ERR1022405.contigs.RAST.CDS.1128 and ERR1022405.contigs.RAST.CDS.1119 and unknown gene and ERR1022405.contigs.RAST.CDS.528 and ERR1022405.contigs.RAST.CDS.1132 and ERR1022405.contigs.RAST.CDS.68 and ERR1022405.contigs.RAST.CDS.1127 and unknown gene and ERR1022405.contigs.RAST.CDS.1430 and ERR1022405.contigs.RAST.CDS.1134 and ERR1022405.contigs.RAST.CDS.2687 and ERR1022405.contigs.RAST.CDS.2022 and ERR1022405.contigs.RAST.CDS.2974 and ERR1022405.contigs.RAST.CDS.1666 and ERR1022405.contigs.RAST.CDS.798 and ERR1022405.contigs.RAST.CDS.1126 and ERR1022405.contigs.RAST.CDS.1237 and ERR1022405.contigs.RAST.CDS.635 and ERR1022405.contigs.RAST.CDS.1707 and ERR1022405.contigs.RAST.CDS.2239 and ERR1022405.contigs.RAST.CDS.3163 and ERR1022405.contigs.RAST.CDS.44 and ERR1022405.contigs.RAST.CDS.651 and ERR1022405.contigs.RAST.CDS.1903 and ERR1022405.contigs.RAST.CDS.2411 and ERR1022405.contigs.RAST.CDS.2398 and ERR1022405.contigs.RAST.CDS.2987 and ERR1022405.contigs.RAST.CDS.2129 and ERR1022405.contigs.RAST.CDS.41 and ERR1022405.contigs.RAST.CDS.1130 and ERR1022405.contigs.RAST.CDS.642 and ERR1022405.contigs.RAST.CDS.1261 and ERR1022405.contigs.RAST.CDS.634 and ERR1022405.contigs.RAST.CDS.2032 and (ERR1022405.contigs.RAST.CDS.171 or ERR1022405.contigs.RAST.CDS.526) and ERR1022405.contigs.RAST.CDS.1135 and ERR1022405.contigs.RAST.CDS.1121 and ERR1022405.contigs.RAST.CDS.42 | -
RNA transcription | → RNA transcription | cytoplasm | - | ERR1022405.contigs.RAST.CDS.1887 and ERR1022405.contigs.RAST.CDS.1941 and unknown gene and ERR1022405.contigs.RAST.CDS.640 and ERR1022405.contigs.RAST.CDS.2410 and ERR1022405.contigs.RAST.CDS.1900 and ERR1022405.contigs.RAST.CDS.39 and (ERR1022405.contigs.RAST.CDS.1279 or ERR1022405.contigs.RAST.CDS.509) and ERR1022405.contigs.RAST.CDS.2715 and unknown genes and ERR1022405.contigs.RAST.CDS.641 | -
Boundary reactions, cytoplasm, leaves the system: 4-Hydroxy-benzyl alcohol; 5-deoxyribose; Biotin.
Boundary reactions, cytoplasm, both ways: 4,5-dihydroxy-2,3-pentanedione; Produced biomass; Peptidoglycan polymer (n-1 subunits).
Boundary reactions, extracellular, both ways: meso-2,6-Diaminoheptanedioate; L-cysteate(1-); Acetate; N-acetyl-D-glucosamine; Adenosylcobalamin; D-alanine; L-alanine; L-alanyl-L-aspartate; L-alanyl-L-glutamine; L-alanyl-L-glutamate; L-alanylglycine; L-alanyl-L-histidine; L-alanyl-L-leucine; L-alanyl-L-threonine; Arbutin; Biotin; butanesulfonate; calcium(2+); Cob(I)alamin; Cob(II)alamin; Cadmium; L-cysteinylglycine; Chloride; Carbon dioxide; Co2+; chromate; Cu2+; laurate; Dextrin; ethanesulfonate; Fe2+; Fe3+; Formate; D-Fructose; D-Galactose; galactitol; D-Glucosamine; glycolaldehyde; D-glucose; L-glutamine; L-glutamate; Glycyl-L-asparagine; Glycyl-L-aspartate; Gly-Cys; Glycyl-L-glutamine; Glycyl-L-glutamate; Glycylleucine; Glycyl-L-methionine; Glycylphenylalanine; Glycylproline; Glycyl-L-tyrosine; proton; Water; hexanesulfonate; Hg2+; L-histidine; Hypoxanthine; L-isoleucine; Isethionic acid; potassium; D-lactate; L-leucine; L-lysine; Maltose; D-Mannose; L-methionine; L-methionyl-L-alanine; magnesium; Mn2+; D-Mannitol; 3-(n-Morpholino)Propanesulfonic Acid; Menaquinone 7; methanesulfonate; Sodium; Ammonium; O2; octadecanoate (n-C18:0); Lead; L-phenylalanine; Protoheme; hydrogenphosphate; L-proline; Putrescine; Ubiquinone-8; Riboflavin; Salicin; D-glucitol; L-serine; Siroheme; sulfate; Spermidine; Succinate; Sucrose; sulfoacetate; Taurine; Thiamin; Trehalose; tetradecanoate (n-C14:0); L-tyrosine; uracil; Urea; L-valine; aldehydo-D-xylose; Zinc.

Genes: ERR1022405.contigs.RAST.CDS.679, ERR1022405.contigs.RAST.CDS.2414, ERR1022405.contigs.RAST.CDS.1156, ERR1022405.contigs.RAST.CDS.2471, ERR1022405.contigs.RAST.CDS.2605, ERR1022405.contigs.RAST.CDS.625, ERR1022405.contigs.RAST.CDS.1280, ERR1022405.contigs.RAST.CDS.2542, ERR1022405.contigs.RAST.CDS.2235, ERR1022405.contigs.RAST.CDS.1945, ERR1022405.contigs.RAST.CDS.2592, ERR1022405.contigs.RAST.CDS.1776, ERR1022405.contigs.RAST.CDS.2418, ERR1022405.contigs.RAST.CDS.2718, ERR1022405.contigs.RAST.CDS.2529, ERR1022405.contigs.RAST.CDS.3021, ERR1022405.contigs.RAST.CDS.978, ERR1022405.contigs.RAST.CDS.1899, ERR1022405.contigs.RAST.CDS.2045, ERR1022405.contigs.RAST.CDS.2415, ERR1022405.contigs.RAST.CDS.3031, ERR1022405.contigs.RAST.CDS.1184, ERR1022405.contigs.RAST.CDS.2154, ERR1022405.contigs.RAST.CDS.2021, ERR1022405.contigs.RAST.CDS.3017, ERR1022405.contigs.RAST.CDS.396, ERR1022405.contigs.RAST.CDS.2717, ERR1022405.contigs.RAST.CDS.2419, ERR1022405.contigs.RAST.CDS.2842, ERR1022405.contigs.RAST.CDS.2114, ERR1022405.contigs.RAST.CDS.2879, ERR1022405.contigs.RAST.CDS.800, ERR1022405.contigs.RAST.CDS.2234, ERR1022405.contigs.RAST.CDS.2130, ERR1022405.contigs.RAST.CDS.38, ERR1022405.contigs.RAST.CDS.1808, ERR1022405.contigs.RAST.CDS.1120, ERR1022405.contigs.RAST.CDS.1122, ERR1022405.contigs.RAST.CDS.1236, ERR1022405.contigs.RAST.CDS.2117, ERR1022405.contigs.RAST.CDS.1886, ERR1022405.contigs.RAST.CDS.1604, ERR1022405.contigs.RAST.CDS.2238, ERR1022405.contigs.RAST.CDS.1124, ERR1022405.contigs.RAST.CDS.1131, ERR1022405.contigs.RAST.CDS.1136, ERR1022405.contigs.RAST.CDS.643, ERR1022405.contigs.RAST.CDS.2706, ERR1022405.contigs.RAST.CDS.181, ERR1022405.contigs.RAST.CDS.2963, ERR1022405.contigs.RAST.CDS.2778, ERR1022405.contigs.RAST.CDS.647, ERR1022405.contigs.RAST.CDS.1125, ERR1022405.contigs.RAST.CDS.3149, ERR1022405.contigs.RAST.CDS.1133, ERR1022405.contigs.RAST.CDS.1890, ERR1022405.contigs.RAST.CDS.1116, ERR1022405.contigs.RAST.CDS.1117, ERR1022405.contigs.RAST.CDS.182, ERR1022405.contigs.RAST.CDS.40, ERR1022405.contigs.RAST.CDS.527, ERR1022405.contigs.RAST.CDS.172, ERR1022405.contigs.RAST.CDS.1432, ERR1022405.contigs.RAST.CDS.529, ERR1022405.contigs.RAST.CDS.2020, ERR1022405.contigs.RAST.CDS.1129, ERR1022405.contigs.RAST.CDS.1951, ERR1022405.contigs.RAST.CDS.2241, ERR1022405.contigs.RAST.CDS.2470, ERR1022405.contigs.RAST.CDS.1123, ERR1022405.contigs.RAST.CDS.1118, ERR1022405.contigs.RAST.CDS.1128, ERR1022405.contigs.RAST.CDS.1119, ERR1022405.contigs.RAST.CDS.528, ERR1022405.contigs.RAST.CDS.1132, ERR1022405.contigs.RAST.CDS.68, ERR1022405.contigs.RAST.CDS.1127, ERR1022405.contigs.RAST.CDS.1430, ERR1022405.contigs.RAST.CDS.1134, ERR1022405.contigs.RAST.CDS.2687, ERR1022405.contigs.RAST.CDS.2022, ERR1022405.contigs.RAST.CDS.2974, ERR1022405.contigs.RAST.CDS.1666, ERR1022405.contigs.RAST.CDS.798, ERR1022405.contigs.RAST.CDS.1126, ERR1022405.contigs.RAST.CDS.1237, ERR1022405.contigs.RAST.CDS.635, ERR1022405.contigs.RAST.CDS.1707, ERR1022405.contigs.RAST.CDS.2239, ERR1022405.contigs.RAST.CDS.3163, ERR1022405.contigs.RAST.CDS.44, ERR1022405.contigs.RAST.CDS.651, ERR1022405.contigs.RAST.CDS.1903, ERR1022405.contigs.RAST.CDS.2411, ERR1022405.contigs.RAST.CDS.2398, ERR1022405.contigs.RAST.CDS.2987, ERR1022405.contigs.RAST.CDS.2129, ERR1022405.contigs.RAST.CDS.41, ERR1022405.contigs.RAST.CDS.1130, ERR1022405.contigs.RAST.CDS.642, ERR1022405.contigs.RAST.CDS.1261, ERR1022405.contigs.RAST.CDS.634, ERR1022405.contigs.RAST.CDS.2032, ERR1022405.contigs.RAST.CDS.171, ERR1022405.contigs.RAST.CDS.526, ERR1022405.contigs.RAST.CDS.1135, ERR1022405.contigs.RAST.CDS.1121, ERR1022405.contigs.RAST.CDS.42, ERR1022405.contigs.RAST.CDS.1887, ERR1022405.contigs.RAST.CDS.1941, ERR1022405.contigs.RAST.CDS.640, ERR1022405.contigs.RAST.CDS.2410, ERR1022405.contigs.RAST.CDS.1900, ERR1022405.contigs.RAST.CDS.39, ERR1022405.contigs.RAST.CDS.1279, ERR1022405.contigs.RAST.CDS.509, ERR1022405.contigs.RAST.CDS.2715, ERR1022405.contigs.RAST.CDS.641